One subsystem of Listeria_monocytogenes_J0161_FSL_R2_499 (opencobra/cobratoolbox), a genome-scale metabolic model of Listeria monocytogenes J0161: 4 reactions and 1 gene.

reaction | equation | compartment | EC | gene rule | PMID
Glycochenodeoxycholate hydrolysis by bile salt hydrolase (EC 3.5.1.24) | glycochenodeoxycholate + H2O -> chenodeoxycholate + Glycine + H+ | extracellular space | - | 393130.8.peg.1090 | -
Glycocholate hydrolysis by bile salt hydrolase (EC 3.5.1.24) | glycocholate + H2O -> Cholate + Glycine + H+ | extracellular space | - | 393130.8.peg.1090 | -
Taurochenodeoxycholate hydrolysis by bile salt hydrolase (EC 3.5.1.24, EC 3.5.1.74) | H2O + taurochenodeoxycholate -> chenodeoxycholate + H+ + Taurine | extracellular space | - | 393130.8.peg.1090 | -
Taurocholate hydrolysis by bile salt hydrolase (EC 3.5.1.24) | H2O + taurocholate -> Cholate + H+ + Taurine | extracellular space | - | 393130.8.peg.1090 | -

Subsystem: Bile acid metabolism